One subsystem of metaCycRxns (SysBioChalmers/RAVEN), a genome-scale metabolic model of an organism or community that the file does not name: 3 reactions.

reaction | equation | compartment | EC | gene rule | PMID
1-alpha-D-Galactosyl-myo-inositol:sucrose | Galactinol + Sucrose => Melitose + L-Inositol | several | 2.4.1.82 | - | -
1-alpha-D-Galactosyl-myo-inositol:raffinose galactosyltransferase | Melitose + Galactinol <=> Stachyose + L-Inositol | several | 2.4.1.67 | - | -
UDPgalactose:myo-inositol 1-alpha-D-galactosyltransferase | UDP-D-galactopyranose + L-Inositol => Galactinol + H+ + UDP | several | 2.4.1.123 | - | -

Subsystem: stachyose biosynthesis